Nucleotide sugar metabolism in Escherichia coli 2872800
Subsystem of AGORA2 Escherichia coli 2872800, a genome-scale metabolic model of Escherichia coli 2872800, version 2.01. It holds 6 reactions and 15 genes.

1. GTP:alpha-D-glucose-1-phosphate guanylyltransferase
   D-Glucose 1-phosphate + GTP + H+ => GDP-glucose + Diphosphate  (cytosol)
   Genes: EC2872800_RS17755 or WP_000011596.1

2. CDP-3,6-dideoxy-D-glucose 2-epimerase
   CDP-3,6-dideoxy-D-glucose <=> CDP-3,6-dideoxy-D-mannose  (cytosol)
   Genes: EC2872800_RS03125 or WP_001704717.1

3. ADP:glucose-1-phosphate adenylyltransferase
   ADP + D-Glucose 1-phosphate + H+ <=> ADP alpha-D-glucoside(2-) + phosphate  (cytosol)
   Genes: WP_001090347.1

4. Glucose-1-Phosphate Thymidylyltransferase, EC 2.7.7.24
   dTTP + D-Glucose 1-phosphate + H+ => dTDP-glucose(2-) + Diphosphate  (cytosol)
   Genes: WP_000676083.1 or EC2872800_RS12375 or EC2872800_RS03110 or EC2872800_RS0123710
   MetaNetX MNXR69063

5. DTDPglucose 4, 6-Dehydratase, EC 4.2.1.46
   dTDP-glucose(2-) => dTDP-4-dehydro-6-deoxy-alpha-D-glucose(2-) + H2O  (cytosol)
   Genes: EC2872800_RS03115 or WP_001669039.1 or EC2872800_RS12370 or WP_000699447.1
   MetaNetX MNXR5009

6. ATP:D-ribose-5-phosphate 1-phosphotransferase
   ATP + alpha-D-Ribose 5-phosphate <=> ADP + H+ + D-Ribose 1,5-bisphosphate  (cytosol)
   Genes: WP_000068079.1 or EC2872800_RS16100

Genes: EC2872800_RS17755, WP_000011596.1, EC2872800_RS03125, WP_001704717.1, WP_001090347.1, WP_000676083.1, EC2872800_RS12375, EC2872800_RS03110, EC2872800_RS0123710, WP_000068079.1, EC2872800_RS16100, EC2872800_RS03115, WP_001669039.1, EC2872800_RS12370, WP_000699447.1